One subsystem of Path2Models BMID000000141592, a genome-scale metabolic model of Ramlibacter tataouinensis (strain ATCC BAA-407 / DSM 14655 / LMG 21543 / TTB310): 24 reactions and 37 genes.
The model assigns no subsystems; reactions are grouped by the KEGG pathway of their KEGG reaction, so a group may be only a fragment of its pathway. Arrows are two-way because the pipeline did not curate directions.

1. Acetyl-CoA:acetyl-CoA C-acetyltransferase, EC 2.3.1.16, 2.3.1.9
   CoA + acetoacetyl-CoA(4-) <-> 2 acetyl-CoA(4-)  (intracellular)
   Genes: Rta_05680 or Rta_18100 or Rta_20040

2. malonyl-CoA carboxy-lyase (acetyl-CoA-forming), EC 4.1.1.9
   H(+) + malonyl-CoA(5-) <-> CO(2) + acetyl-CoA(4-)  (intracellular)
   Genes: Rta_16180

3. 3-Oxopropanoate:NAD+ oxidoreductase (decarboxylating, CoA-acetylating), EC 1.2.1.-, 1.2.1.18, 1.2.1.27
   CoA + 3-oxopropanoate + NAD(+) <-> NADH(2-) + CO(2) + acetyl-CoA(4-)  (intracellular)
   Genes: Rta_02980 or MetaCyc_GHCU_310_MONOMER

4. 3-Oxopropanoate:NADP+ oxidoreductase (decarboxylating, CoA-acetylating), EC 1.2.1.-, 1.2.1.18
   CO(2) + acetyl-CoA(4-) + NADPH <-> CoA + 3-oxopropanoate + NADP(+)  (intracellular)
   Genes: Rta_02980

5. L-Alanine:3-oxopropanoate aminotransferase, EC 2.6.1.18
   3-oxopropanoate + L-alanine zwitterion <-> beta-alanine zwitterion + pyruvate  (intracellular)
   Genes: Rta_36600 or MetaCyc_GHCU_3760_MONOMER

6. beta-alanine:2-oxoglutarate aminotransferase, EC 2.6.1.19, 2.6.1.55
   3-oxopropanoate + L-glutamate <-> beta-alanine zwitterion + 2-oxoglutarate  (intracellular)
   Genes: Rta_36600

7. (2S,3R)-3-hydroxybutane-1,2,3-tricarboxylate pyruvate-lyase (succinate-forming), EC 4.1.3.30
   pyruvate + succinate(2-) <-> (2S,3R)-3-hydroxybutane-1,2,3-tricarboxylate  (intracellular)

8. (2S,3R)-3-Hydroxybutane-1,2,3-tricarboxylate hydro-lyase, EC 4.2.1.99
   (2S,3R)-3-hydroxybutane-1,2,3-tricarboxylate <-> (Z)-but-2-ene-1,2,3-tricarboxylate + H2O  (intracellular)
   Genes: Rta_28030

9. 3-oxopropanoate:NADP+ oxidoreductase (CoA-malonylating), EC 1.2.1.-, 1.2.1.18, 1.2.1.75
   H(+) + malonyl-CoA(5-) + NADPH <-> CoA + 3-oxopropanoate + NADP(+)  (intracellular)
   Genes: Rta_02980

10. 3-hydroxypropanoate:NAD+ oxidoreductase, EC 1.1.1.59
   H(+) + NADH(2-) + 3-oxopropanoate <-> NAD(+) + 3-hydroxypropanoate  (intracellular)
   Genes: MetaCyc_GHCU_309_MONOMER

11. R03158, EC 3.1.2.4
   H(+) + CoA + 3-hydroxypropanoate <-> 3-hydroxypropanoyl-CoA(4-) + H2O  (intracellular)

12. 3-Hydroxypropionyl-CoA hydro-lyase, EC 4.2.1.116, 4.2.1.17
   H2O + acryloyl-CoA(4-) <-> 3-hydroxypropanoyl-CoA(4-)  (intracellular)
   Genes: Rta_34370 or Rta_36460 or MetaCyc_GHCU_3529_MONOMER

13. (S)-Methylmalonate semialdehyde:NAD+ oxidoreductase (CoA-propanoylating), EC 1.2.1.27
   CoA + NAD(+) + (S)-methylmalonate semialdehyde <-> NADH(2-) + CO(2) + propionyl-CoA(4-)  (intracellular)
   Genes: Rta_02980

14. 3-Oxopropanoate:NAD+ oxidoreductase (decarboxylating, CoA-acetylating), EC 1.2.1.18
   H(+) + NADH(2-) + (R)-methylmalonyl-CoA(5-) <-> CoA + NAD(+) + (S)-methylmalonate semialdehyde  (intracellular)
   Genes: Rta_02980

15. Propane-1,3-diol:NAD+ 1-oxidoreductase, EC 1.1.1.1, 1.1.1.202
   H(+) + NADH(2-) + propanal <-> propan-1-ol + NAD(+)  (intracellular)
   Genes: MetaCyc_GHCU_2045_MONOMER or MetaCyc_GHCU_2454_MONOMER or MetaCyc_GHCU_2845_MONOMER or MetaCyc_GHCU_3859_MONOMER

16. Propanoyl-CoA:carbon-dioxide ligase (ADP-forming), EC 6.4.1.3
   H(+) + (S)-methylmalonyl-CoA(5-) + ADP + phosphate <-> ATP + bicarbonate + propionyl-CoA(4-)  (intracellular)
   Genes: Rta_18250 or Rta_18270

17. Acetyl-CoA:carbon-dioxide ligase (ADP-forming), EC 6.4.1.2
   H(+) + malonyl-CoA(5-) + ADP + phosphate <-> acetyl-CoA(4-) + ATP + bicarbonate  (intracellular)
   Genes: Rta_09980 or Rta_09990 or Rta_15420 or Rta_28240

18. Propionyladenylate:CoA propionyltransferase, EC 6.2.1.1, 6.2.1.17
   H(+) + AMP + propionyl-CoA(4-) <-> CoA + propanoyl-AMP(1-)  (intracellular)
   Genes: Rta_18780 or Rta_10430 or Rta_15940

19. ATP:propanoate adenylyltransferase, EC 2.8.3.1, 6.2.1.1, 6.2.1.17
   H(+) + ATP + propionate <-> diphosphate(3-) + propanoyl-AMP(1-)  (intracellular)
   Genes: Rta_18780 or Rta_10430 or Rta_15940

20. Propanoyl-CoA:(acceptor) 2,3-oxidoreductase, EC 1.3.8.7, 1.3.99.3
   Electron-transferring flavoprotein + propionyl-CoA(4-) <-> a reduced electron-transfer flavoprotein + acryloyl-CoA(4-)  (intracellular)
   Genes: Rta_06620 or Rta_14140 or Rta_14210 or Rta_16630 or Rta_18160 or Rta_22080

21. 1-aminocyclopropane-1-carboxylate aminohydrolase (isomerizing), EC 3.5.99.7
   NH4(+) + 2-oxobutanoate <-> 1-aminocyclopropanecarboxylic acid zwitterion + H2O  (intracellular)
   Genes: MetaCyc_GHCU_1881_MONOMER

22. Succinate:CoA ligase (ADP-forming), EC 6.2.1.4, 6.2.1.5
   ADP + phosphate + succinyl-CoA(5-) <-> CoA + succinate(2-) + ATP  (intracellular)
   Genes: Rta_37410 or Rta_37420

23. Succinate:CoA ligase (GDP-forming), EC 6.2.1.4
   H(+) + CoA + succinate(2-) + GTP <-> GDP(2-) + phosphate + succinyl-CoA(5-)  (intracellular)
   Genes: Rta_37410 or Rta_37420

24. (R)-Methylmalonyl-CoA CoA-carbonylmutase, EC 5.4.99.2
   succinyl-CoA(5-) <-> (R)-methylmalonyl-CoA(5-)  (intracellular)
   Genes: Rta_10110 or Rta_18230

Subsystem: Propanoate metabolism